Cardiolipin Biosynthesis CL(11:0/i-15:0/i-15:0/17:0) (SMP0614853)

Organism: Rattus norvegicus
Category: Metabolite Pathway / Metabolic
Propagated by homology from SMP0188049

Description:
Cardiolipin (CL) is an important component of the inner mitochondrial membrane where it constitutes about 20% of the total lipid composition. It is essential for the optimal function of numerous enzymes that are involved in mitochondrial energy metabolism (Wikipedia). Cardiolipin biosynthesis occurs mainly in the mitochondria, but there also exists an alternative synthesis route for CDP-diacylglycerol that takes place in the endoplasmic reticulum. This second route may supplement this pathway. All membrane-localized enzymes are coloured dark green in the image. First, dihydroxyacetone phosphate (or glycerone phosphate) from glycolysis is used by the cytosolic enzyme glycerol-3-phosphate dehydrogenase [NAD(+)] to synthesize sn-glycerol 3-phosphate. Second, the mitochondrial outer membrane enzyme glycerol-3-phosphate acyltransferase esterifies an acyl-group to the sn-1 position of sn-glycerol 3-phosphate to form 1-acyl-sn-glycerol 3-phosphate (lysophosphatidic acid or LPA). Third, the enzyme 1-acyl-sn-glycerol-3-phosphate acyltransferase converts LPA into phosphatidic acid (PA or 1,2-diacyl-sn-glycerol 3-phosphate) by esterifying an acyl-group to the sn-2 position of the glycerol backbone. PA is then transferred to the inner mitochondrial membrane to continue cardiolipin synthesis. Fourth, magnesium-dependent phosphatidate cytidylyltransferase catalyzes the conversion of PA into CDP-diacylglycerol. Fifth, CDP-diacylglycerol--glycerol-3-phosphate 3-phosphatidyltransferase synthesizes phosphatidylglycerophosphate (PGP). Sixth, phosphatidylglycerophosphatase and protein-tyrosine phosphatase dephosphorylates PGP to form phosphatidylglycerol (PG). Last, cardiolipin synthase catalyzes the synthesis of cardiolipin by transferring a phosphatidyl group from a second CDP-diacylglycerol to PG. It requires a divalent metal cation cofactor.

References:
PMID 15057822, PMID 22673903, PMID 15489334, PMID 15632090